blankName (QuantitativeBiology/ai-hackathon-humangem): Isolated
Organism: Homo sapiens
158 reactions and 524 genes.

1. cocaine benzoylhydrolase (MAR08643), EC 3.1.1.1, 3.1.1.84, 3.1.1.56
   cocaine + H2O → benzoate + ecgonine-methyl ester + H+  (cytosol)
   Genes: CES5A or CES3 or CES2 or CES1
   Rhea 27506; KEGG R06728; MetaNetX MNXR110488

2. cocaine benzoylhydrolase (MAR08645), EC 3.1.1.84
   cocaine + H2O → benzoate + ecgonine-methyl ester + H+  (endoplasmic reticulum)
   Genes: CES2
   Rhea 27506; KEGG R06728; MetaNetX MNXR96850

3. MAR08648, EC 3.1.1.3
   ecgonine-methyl ester + H2O → ecgonine + H+ + methanol  (endoplasmic reticulum)
   Genes: AADAC
   KEGG R06729; MetaNetX MNXR97909

4. MAR01404
   8-peroxy-docosahexaenoate + H+ ⇌ DHA + O2-  (cytosol)
   Evidence: PMID 10694406
   MetaNetX MNXR103732

5. MAR01403
   7-peroxy-docosahexaenoate + H+ ⇌ DHA + O2-  (cytosol)
   Evidence: PMID 10694406
   MetaNetX MNXR103728

6. MAR01405
   DHA + O2- → 10-peroxy-docosahexaenoate + H+  (cytosol)
   Evidence: PMID 10694406

7. MAR01415
   10-peroxy-docosahexaenoate + ascorbate + O2 → 14-hydroperoxy-H4-neuroprostane + monodehydroascorbate  (cytosol)
   Evidence: PMID 12088281, 10694406

8. MAR01428
   14-hydroperoxy-H4-neuroprostane + ascorbate ⇌ 14-hydroxy-E4-neuroprostane + dehydroascorbic acid + H2O  (cytosol)
   Evidence: PMID 12088281, 10694406
   MetaNetX MNXR103747

9. MAR01420
   7-hydroperoxy-H4-neuroprostane + ascorbate ⇌ 7-hydroxy-E4-neuroprostane + dehydroascorbic acid + H2O  (cytosol)
   Evidence: PMID 10694406, 12088281, 10694406, 12088281
   MetaNetX MNXR103742

10. MAR01421
   7-hydroperoxy-H4-neuroprostane + ascorbate ⇌ 7-hydroxy-D4-neuroprostane + dehydroascorbic acid + H2O  (cytosol)
   Evidence: PMID 12088281, 10694406
   MetaNetX MNXR103743

11. MAR01422
   10-hydroperoxy-H4-neuroprostane + ascorbate ⇌ 10-hydroxy-E4-neuroprostane + dehydroascorbic acid + H2O  (cytosol)
   Evidence: PMID 12088281, 10694406
   MetaNetX MNXR103746

12. MAR01423
   10-hydroperoxy-H4-neuroprostane + ascorbate ⇌ 10-hydroxy-D4-neuroprostane + dehydroascorbic acid + H2O  (cytosol)
   Evidence: PMID 12088281, 10694406
   MetaNetX MNXR103746

13. MAR01424
   11-hydroperoxy-H4-neuroprostane + ascorbate ⇌ 11-hydroxy-E4-neuroprostane + dehydroascorbic acid + H2O  (cytosol)
   Evidence: PMID 10694406, 12088281, 10694406, 12088281
   MetaNetX MNXR103744

14. MAR01425
   11-hydroperoxy-H4-neuroprostane + ascorbate ⇌ 11-hydroxy-D4-neuroprostane + dehydroascorbic acid + H2O  (cytosol)
   Evidence: PMID 12088281, 10694406
   MetaNetX MNXR103745

15. MAR01426
   13-hydroperoxy-H4-neuroprostane + ascorbate ⇌ 13-hydroxy-E4-neuroprostane + dehydroascorbic acid + H2O  (cytosol)
   Evidence: PMID 12088281, 10694406
   MetaNetX MNXR103749

16. MAR01429
   14-hydroperoxy-H4-neuroprostane + ascorbate ⇌ 14-hydroxy-D4-neuroprostane + dehydroascorbic acid + H2O  (cytosol)
   Evidence: PMID 12088281, 10694406
   MetaNetX MNXR103748

17. MAR01432
   20-hydroperoxy-H4-neuroprostane + ascorbate ⇌ 20-hydroxy-D4-neuroprostane + dehydroascorbic acid + H2O  (cytosol)
   Evidence: PMID 12088281, 10694406
   MetaNetX MNXR103753

18. MAR01433
   20-hydroperoxy-H4-neuroprostane + ascorbate ⇌ 20-hydroxy-E4-neuroprostane + dehydroascorbic acid + H2O  (cytosol)
   Evidence: PMID 12088281, 10694406
   MetaNetX MNXR103754

19. [peptide]-glycine,ascorbate:oxygen oxidoreductase (2-hydroxylating) (MAR09542), EC 1.14.17.3
   dehydroascorbic acid + H2O + peptidylamidoglycolate ⇌ ascorbate + O2 + peptidylglycine  (cytosol)
   Genes: PAM
   Rhea 21452; KEGG R03912; MetaNetX MNXR108521

20. MAR01406
   11-peroxy-docosahexaenoate + H+ ⇌ DHA + O2-  (cytosol)
   Evidence: PMID 10694406
   MetaNetX MNXR103727

21. MAR01407
   14-peroxy-docosahexaenoate + H+ ⇌ DHA + O2-  (cytosol)
   Evidence: PMID 10694406
   MetaNetX MNXR103729

22. MAR01408
   16-peroxy-docosahexaenoate + H+ ⇌ DHA + O2-  (cytosol)
   Evidence: PMID 10694406
   MetaNetX MNXR103731

23. MAR01409
   17-peroxy-docosahexaenoate + H+ ⇌ DHA + O2-  (cytosol)
   Evidence: PMID 10694406
   MetaNetX MNXR103730

24. MAR01410
   2 DHA + 3 O2 → 11-peroxy-docosahexaenoate + 4-hydroperoxy-H4-neuroprostane + H+  (cytosol)
   Evidence: PMID 12088281, 10694406
   MetaNetX MNXR103733

25. MAR01418
   4-hydroperoxy-H4-neuroprostane + 2 H+ ⇌ 4-hydroxy-D4-neuroprostane + H2O  (cytosol)
   Evidence: PMID 12088281, 10694406
   MetaNetX MNXR103740

26. MAR01419
   4-hydroperoxy-H4-neuroprostane + 2 H+ ⇌ 4-hydroxy-E4-neuroprostane + H2O  (cytosol)
   Evidence: PMID 12088281, 10694406
   MetaNetX MNXR103741

27. MAR01411
   2 DHA + 3 O2 → 11-peroxy-docosahexaenoate + 7-hydroperoxy-H4-neuroprostane + H+  (cytosol)
   Evidence: PMID 12088281, 10694406
   MetaNetX MNXR103734

28. MAR01412
   2 DHA + 3 O2 → 10-hydroperoxy-H4-neuroprostane + 14-peroxy-docosahexaenoate + H+  (cytosol)
   Evidence: PMID 12088281, 10694406
   MetaNetX MNXR103735

29. MAR01413
   2 DHA + 3 O2 → 11-hydroperoxy-H4-neuroprostane + 7-peroxy-docosahexaenoate + H+  (cytosol)
   Evidence: PMID 12088281, 10694406
   MetaNetX MNXR103736

30. MAR01414
   2 DHA + 3 O2 → 13-hydroperoxy-H4-neuroprostane + 17-peroxy-docosahexaenoate + H+  (cytosol)
   Evidence: PMID 12088281, 10694406
   MetaNetX MNXR103737

31. MAR01427
   13-hydroperoxy-H4-neuroprostane + 2 H+ ⇌ 13-hydroxy-D4-neuroprostane + H2O  (cytosol)
   Evidence: PMID 12088281, 10694406
   MetaNetX MNXR103750

32. MAR01416
   2 DHA + 3 O2 → 14-peroxy-docosahexaenoate + 17-hydroperoxy-H4-neuroprostane + H+  (cytosol)
   Evidence: PMID 12088281, 10694406
   MetaNetX MNXR103739

33. MAR01430
   17-hydroperoxy-H4-neuroprostane + 2 H+ ⇌ 17-hydroxy-E4-neuroprostane + H2O  (cytosol)
   Evidence: PMID 12088281, 10694406
   MetaNetX MNXR103751

34. MAR01431
   17-hydroperoxy-H4-neuroprostane + 2 H+ ⇌ 17-hydroxy-D4-neuroprostane + H2O  (cytosol)
   Evidence: PMID 12088281, 10694406
   MetaNetX MNXR103752

35. MAR01417
   2 DHA + 3 O2 → 16-peroxy-docosahexaenoate + 20-hydroperoxy-H4-neuroprostane + H+  (cytosol)
   Evidence: PMID 12088281, 10694406
   MetaNetX MNXR103738

36. Dextrin 6-alpha-D-glucanohydrolase (MAR09464), EC 3.2.1.3, 3.2.1.10
   dextrin + H2O → dextrin(n-1) + glucose  (cytosol)
   Genes: SI or KANSL3 or SETD5 or EIF4EBP3 or MGAM
   KEGG R01791; MetaNetX MNXR107171

37. Isomaltose 6-alpha-D-glucanohydrolase (MAR09465), EC 3.2.1.10
   H2O + isomaltose → 2 glucose  (extracellular)
   Genes: SI
   Evidence: PMID 17194452
   Rhea 68864; KEGG R01718; MetaNetX MNXR101625, MNXR107140

38. MAR09466, EC 2.7.1.-
   1-deoxy-1-(N6-lysino)-D-fructose + ATP ⇌ ADP + fructoselysine-3-phosphate + H+  (cytosol)
   Genes: FAM20B or FN3KRP or NOL9 or FN3K or FGGY
   Evidence: PMID 11016445, 11016445
   MetaNetX MNXR103475

39. MAR09467, EC 2.7.1.-
   ADP + fructoseglycine-ketone-3-phosphate + H+ ⇌ ATP + fructoseglycine  (cytosol)
   Genes: FAM20B or FN3KRP or NOL9 or FN3K or FGGY
   Evidence: PMID 11016445, 11016445
   MetaNetX MNXR103476

40. MAR09468, EC 3.4.24.16
   H2O + neurotensin → neurotensin 1-10 + neurotensin 11-13  (cytosol)
   Genes: NLN
   Evidence: PMID 11284698, 9257187, 8869556
   MetaNetX MNXR103498

41. MAR09469, EC 3.4.24.15
   dynorphin A-(1-8) + H2O → dynorphin A-(1-5) + dynorphin A-(6-8)  (cytosol)
   Genes: THOP1
   Evidence: PMID 11284698, 8373360
   MetaNetX MNXR103499

42. L-iditol:NAD+ 2-oxidoreductase (MAR09470), EC 1.1.1.14
   H+ + L-sorbose + NADH ⇌ L-iditol + NAD+  (cytosol)
   Genes: SORD
   Evidence: PMID 6870831
   Rhea 10160; KEGG R07145; MetaNetX MNXR103510

43. 2',3'-Cyclic UMP 3'-nucleotidohydrolase (MAR09471), EC 3.1.4.37
   2,3-cyclic-UMP + H2O → 3-UMP + H+  (cytosol)
   Genes: CNP
   Evidence: PMID 12225906, 12225906, 12225906, 12225906
   Rhea 27878; KEGG R03538; MetaNetX MNXR94723

44. MAR09472, EC 3.4.14.9
   H2O + neuromedin B → neuromedin B(1-3) + neuromedin B(4-10)  (cytosol)
   Genes: TPP1
   Evidence: PMID 12038963
   MetaNetX MNXR103645

45. MAR09473, EC 3.4.17.1, 3.4.17.5
   H2O + neuromedin N → leucine + neuromedin N(1-4)  (cytosol)
   Genes: CPA1 or CPA2 or CPA5 or CPA3 or CPA6
   Evidence: PMID 1309362
   MetaNetX MNXR103646

46. MAR09474, EC 2.1.1.6
   hippurate + SAM → H+ + O-methylhippurate + SAH  (cytosol)
   Genes: COMT or LRRC51
   Evidence: PMID 4436409
   MetaNetX MNXR103614

47. MAR09475, EC 3.4.21.35
   2 H2O + somatostatin → alanine + glycine + somatostatin fragment 3-14  (cytosol)
   Genes: KLK1 or KLK2
   Evidence: PMID 9355730

48. Hydrolysis of Alanylalanine (MAR06861)
   H2O + D-alanyl-D-alanine ⇌ 2 alanine  (cytosol)
   Genes: CNDP2 or CNDP1
   Evidence: PMID 6993048, 4652039, 4919261, 20178671, 12473676
   MetaNetX MNXR95674

49. MAR09476, EC 3.4.19.6
   H2O + TRH → 5-oxoproline + histidyl-prolinamide  (cytosol)
   Genes: TRHDE
   Evidence: PMID 10491199

50. MAR09477, EC 3.4.15.1
   H2O + N-acetyl-seryl-aspartyl-lysyl-proline → lysyl-proline + N-acetyl-seryl-aspartate  (cytosol)
   Genes: ACE
   Evidence: PMID 11244003
   MetaNetX MNXR103678

51. MAR09478, EC 3.4.15.-
   beta-casomorphin + H2O → beta-casomorphin (1-6) + isoleucine  (cytosol)
   Genes: ACE2
   Evidence: PMID 10969042, 11815627
   MetaNetX MNXR103492

52. MAR09479, EC 3.4.15.-
   H2O + neocasomorphin → isoleucine + neocasomorphin (1-5)  (cytosol)
   Genes: ACE2
   Evidence: PMID 10969042, 11815627
   MetaNetX MNXR103493

53. MAR09480, EC 3.4.15.-
   apelin-13 + H2O → apelin-(1-12) + phenylalanine  (cytosol)
   Genes: ACE2
   Evidence: PMID 11815627, 10969042, 11384769
   MetaNetX MNXR103494

54. MAR09481, EC 3.4.21.39
   2 H2O + kinetensin → kinetensin 1-7 + leucine + phenylalanine  (cytosol)
   Genes: CMA1
   Evidence: PMID 1800960
   MetaNetX MNXR103643

55. MAR09482, EC 3.4.17.1, 3.4.17.5
   H2O + kinetensin → kinetensin 1-8 + leucine  (cytosol)
   Genes: CPA1 or CPA2 or CPA5 or CPA3 or CPA6
   Evidence: PMID 1800960
   MetaNetX MNXR103644

56. MAR09483, EC 3.4.21.59
   2 H2O + kinetensin → kinetensin 1-3 + kinetensin 4-8 + leucine  (extracellular)
   Genes: TPSD1 or TPSAB1 or TPSB2
   Evidence: PMID 1800960

57. P1,P4-bis(5'-guanosyl)-tetraphosphate guanylylhydrolase (MAR09484), EC 3.6.1.17
   H2O + P1,P4-bis(5-guanosyl)-tetraphosphate → GMP + GTP + 2 H+  (cytosol)
   Genes: NUDT2
   Rhea 22485, 22484; KEGG R01232; MetaNetX MNXR106872

58. [1,4-(N-Acetyl-beta-D-glucosaminyl)]n glycanohydrolase (MAR09485), EC 3.2.1.14
   chitin + H2O → chitin(n-1) + N-acetylglucosamine  (cytosol)
   Genes: MANSC1 or CHI3L1 or CHIT1 or CHIA
   KEGG R01206; MetaNetX MNXR106866, MNXR96717

59. glycoprotein-N-acetyl-D-glucosaminyl-phospho-D-mannose N-acetyl-D-glucosaminylphosphohydrolase (MAR09548), EC 3.1.4.45
   glycoprotein-N-acetyl-D-glucosaminyl-phospho-D-mannose + H2O ⇌ glycoprotein-phospho-D-mannose + N-acetylglucosamine  (cytosol)
   Genes: NAGPA
   Rhea 24372; KEGG R04373; MetaNetX MNXR108850

60. NAD+:poly(adenosine diphosphate D-ribose)ADP-D-ribosyltransferase (MAR09487), EC 2.4.2.30
   (ADP-D-ribosyl)n+1-acceptor + NAD+ ⇌ (ADP-D-ribosyl)n-acceptor + H+ + nicotinamide  (cytosol)
   Genes: (TNKS2 and TNKS) or PARP3 or PARP12 or PARP4 or ZC3HAV1 or PARP11 or PARP2 or PARP6 or PARP9 or PARP16 or PARP1 or PARP8 or TIPARP or PARP14 or PARP15 or PARP10
   KEGG R04176; MetaNetX MNXR108710

61. Ubiquitin-C-terminal-thiolester hydrolase (MAR09490), EC 3.1.2.15
   H2O + ubiquitin C terminal thiolester → H+ + thiol + ubiquitin  (cytosol)
   Genes: USP2 or USP28 or USP36 or USP13 or OTUD5 or USP33 or CYLD or USP40 or USP48 or USP14 or USP11 or USP10 or USP31 or USP42 or USP46 or USP5 or USP4 or USP9Y or USP34 or USP35 or USP45 or STAMBP or USP22 or USP9X or USP6 or USP29 or USP26 or USP30 or USP15 or USP37 or USP44 or USP20 or STAMBPL1 or USP8 or USP3 or USP21 or USP12 or USP43 or USP25 or USP16 or USP41P or USP24 or USP1 or USP49 or USP38 or USP47 or USP32 or USP19 or USP18 or USP7 or USP17L2 or USP17L5 or USP17L30 or USP17L26 or USP17L25 or USP17L28 or USP17L29 or USP17L24 or USP17L27 or USP51 or USP17L22 or USP27X
   KEGG R02418; MetaNetX MNXR107493

62. MAR09491, EC 6.3.2.19
   [protein]-L-lysine + ATP + ubiquitin → [protein]-N-ubiquityllysine + AMP + PPi  (cytosol)
   Genes: (RNF40 and RNF20) or (UBA2 and SAE1) or (RNF2 and RING1) or HECW1 or MYCBP2 or MYLIP or UBE3C or RNF216 or UBR7 or RNF14 or UBR2 or UBA6 or RNF19A or NEDD4L or NEDD4 or RNF126 or RAD18 or HLTF or UBE2D1 or CHFR or MKRN2 or UBE2T or UBE2A or UBE2K or ITCH or UBE2D4 or CNOT4 or RNF13 or HACE1 or HUWE1 or BRAP or MUL1 or RNF31 or HECTD1 or MARCHF2 or CDC34 or CCNB1IP1 or RNF125 or MIB1 or MID1 or MGRN1 or STUB1 or UBE2I or HERC1 or UBE2W or UBR5 or CBLL1 or NRF1 or UBE2R2 or NEURL1 or UBE2S or RNF167 or SMURF2 or UBE2D3 or UBE4A or CBL or RNF8 or RNF130 or UBE3A or CBLB or FANCL or BIRC6 or RNF19B or RNF146 or UBE2B or TRIM32 or RBBP6 or WWP1 or HECTD3 or UBR4 or HERC2 or UBE2M or UBE4B or UBA1 or UBE2D2 or TRAF7 or TRIM5 or UBE2G1 or RNF128 or MKRN1 or RNF138 or MDM2 or MARCHF7 or RNF144B or BARD1 or HECW2 or HERC3 or RNF185 or MARCHF9 or UBE2Q2 or CBLC or COP1 or UBR3 or MARCHF4 or UBA3 or MARCHF1 or MARCHF6 or RNF217 or SHPRH or UHRF2 or LRSAM1 or HERC4 or UBE3B or RNF144A or TRIP12 or TRIM11 or SH3RF1 or SH3RF2 or UBE2L6 or TRIM63 or UBE2Z or UBR1 or AMFR or UBE2J2 or UBE2Q1 or SYVN1 or ZSWIM2 or RNF149 or RNF25 or RCHY1 or RNF123 or RNF180 or HECTD2 or MARCHF8 or RAG1 or RNF187 or RFWD3 or UBE2E3 or UBE2E1 or RNF139 or SH3RF3 or MARCHF10 or MARCHF3 or UBE2C or CBLL2 or UBE2O or RNF152 or UBE2U or UBE2N or MKRN3 or ZNRF2 or RNF182 or PJA1 or SIAH2 or RNF41 or UBA7 or UBE2E2 or TTC3 or MARCHF11 or UBE2F or UBE2G2 or PRKN or UBE2L3 or ZNRF1 or UBE2H or NHLRC1 or RNF133 or SIAH1 or TRIM33 or MIB2 or TOPORS or MARCHF5 or WWP2 or SMURF1 or UBE2J1 or DZIP3 or PJA2 or RNF5 or NEURL1B or UBE2QL1 or RNF103 or RNF115 or UHRF1
   KEGG R03876; MetaNetX MNXR108495

63. Peptidylproline cis-trans-isomerase (MAR09492), EC 5.2.1.8
   peptidylproline-(omega=0) ⇌ peptidylproline-(omega=180)  (cytosol)
   Genes: (PPIE and PPWD1 and PPIL1 and PPIL3) or FKBP4 or FKBP6 or FKBP7 or FKBP1A or FKBP5 or PPIL2 or FKBP3 or PIN4 or FKBP8 or FKBP14 or PPIF or NKTR or FKBP1B or FKBP9 or PIN1 or PPIL4 or FKBP11 or PPIG or FKBP10 or CWC27 or PPIB or PPIC or PPID or PPIH or FKBP2 or PPIA or PPIAL4G or PPIAL4A or PPIAL4C or PPIAL4E
   Rhea 16237; KEGG R04273; MetaNetX MNXR108777

64. Acetyl-CoA:histone acetyltransferase (MAR09495), EC 2.3.1.48
   CoA + H+ + histone-N6-acetyl-L-lysine ⇌ acetyl-CoA + histone-L-lysine  (cytosol)
   Genes: (CREBBP and NCOA3) or KAT6A or NCOA1 or EP300 or KAT8 or KAT2A or KAT2B or GTF3C4 or HAT1 or CDY2B or ELP3 or CLOCK or KAT7 or KAT6B or CDY1 or CDY1B or KAT5 or CDY2A or OGA
   Rhea 21992; KEGG R03552; MetaNetX MNXR108244

65. Acetyl-CoA:arylamine N-acetyltransferase (MAR09527), EC 2.3.1.5
   acetanilide + CoA ⇌ acetyl-CoA + aniline  (cytosol)
   Genes: NAT2 or NAT1
   KEGG R02387; MetaNetX MNXR107481

66. Protein-glutamine:amine gamma-glutamyltransferase (MAR09496), EC 2.3.2.13
   [protein]-L-glutamine + alkylamine → [protein]-N5-alkylglutamine + NH4+  (cytosol)
   Genes: TGM1 or TGM5 or F13A1 or TGM3 or F13B or TGM7 or TGM4 or TGM6 or TGM2
   Rhea 43768; KEGG R03983; MetaNetX MNXR108569

67. P1,P3-bis(5'-adenosyl)-triphosphate adenylohydrolase (MAR09497), EC 3.6.1.29
   apppA + H2O → ADP + AMP + 2 H+  (cytosol)
   Genes: FHIT
   Rhea 13894, 13893; KEGG R00187; MetaNetX MNXR96340

68. S-palmitoylprotein hydrolase (MAR09499), EC 3.1.2.22
   H2O + S-palmitoylprotein → [protein]-L-cysteine + H+ + palmitate  (cytosol)
   Genes: PPT1 or PPT2 or EGFL8
   KEGG R08602; MetaNetX MNXR112123

69. DNA-6-O-methylguanine:protein-L-cysteine S-methyltransferase (MAR09498), EC 2.1.1.63
   [protein]-L-cysteine + DNA containing 6-O-methylguanine → [protein]-S-methyl-L-cysteine + DNA containing guanine  (cytosol)
   Genes: MGMT
   Evidence: PMID 34982531
   Rhea 24000; KEGG R04314; MetaNetX MNXR108804

70. S-Adenosyl-L-methionine:protein-L-isoaspartate O-methyltransferase (MAR09500), EC 2.1.1.77
   [protein]-L-isoaspartate-methyl ester + H+ + SAH ⇌ [protein]-L-isoaspartate + SAM  (cytosol)
   Genes: PCMT1
   Rhea 12705; KEGG R04190; MetaNetX MNXR108722

71. NADPH:ferricytochrome oxidoreductase (MAR09501), EC 1.6.2.4
   2 ferrocytochrome C + H+ + NADP+ ⇌ 2 ferricytochrome C + NADPH  (cytosol)
   Genes: POR
   KEGG R00106; MetaNetX MNXR106391

72. MAR09502, EC 3.4.21.26
   H2O + oxytocin → glycinamide + H+ + oxytocin 1-8  (cytosol)
   Genes: PREP

73. ATP:rhodopsin phosphotransferase (MAR09503), EC 2.7.11.14
   ATP + rhodopsin → ADP + phosphorhodopsin  (cytosol)
   Genes: GRK7 or GRK1
   Rhea 23356; KEGG R02903; MetaNetX MNXR107815

74. S-Adenosyl-L-methionine:thiopurine S-methyltransferase (MAR09504), EC 2.1.1.67
   6-methylmercaptopurine + H+ + SAH ⇌ SAM + thiopurine  (cytosol)
   Genes: TPMT
   KEGG R03701; MetaNetX MNXR108354

75. alpha-tubulin:L-tyrosine ligase (ADP-forming) (MAR09505), EC 6.3.2.25
   ADP + alpha tubulin + H+ + Pi ⇌ ATP + detyrosinated alpha-tubulin + tyrosine  (cytosol)
   Genes: TTL or BRPF1
   Rhea 17605; KEGG R04730; MetaNetX MNXR109086

76. Polynucleotide 3'-phosphohydrolase (MAR09506), EC 3.1.3.32
   3-phosphopolynucleotide + H2O → Pi + polynucleotide  (cytosol)
   Genes: PNKP
   Rhea 14113; KEGG R02248; MetaNetX MNXR107405

77. 5'-Phosphopolynucleotide 5'-phosphohydrolase (MAR09507), EC 3.1.3.33
   5-phosphopolynucleotide + H2O → Pi + polynucleotide  (cytosol)
   Genes: RNGTT
   Rhea 67772; KEGG R02249; MetaNetX MNXR107406

78. GTP:mRNA guanylyltransferase (MAR09508), EC 2.7.7.50
   (5)ppPur-mRNA + GTP → G(5)pppR-RNA + PPi  (cytosol)
   Genes: RNGTT
   Rhea 54592; KEGG R03828; MetaNetX MNXR108458

79. S-adenosyl-L-methionine:mRNA (guanine-N7-)-methyltransferase (MAR09509), EC 2.1.1.56
   G(5)pppR-RNA + SAM ⇌ m7G(5')pppR-RNA + SAH  (cytosol)
   Genes: RNMT
   Rhea 11220; KEGG R03805; MetaNetX MNXR108440

80. S-adenosyl-L-methionine:5-(N7-methyl 5-triphosphoguanosine)-(purine-ribonucleotide)-[mRNA] 2-O-methyltransferase (MAR09510), EC 2.1.1.57
   H+ + m7G(5')pppRm-RNA (mRNA containing a 2'-O-methylpurine cap) + SAH ⇌ m7G(5')pppR-RNA + SAM  (cytosol)
   Genes: CMTR1
   Rhea 19617; KEGG R03922; MetaNetX MNXR108528

81. S-Adenosyl-L-methionine:mRNA (2'-O-methyladenosine-N6-)-methyltransferase (MAR09511), EC 2.1.1.62
   H+ + m7G(5')pppm6Am (mRNA containing an N6,2'-O-dimethyladenosine cap) + SAH ⇌ m7G(5')pppAm + SAM  (cytosol)
   Genes: METTL3
   Rhea 22744; KEGG R03788; MetaNetX MNXR108424

82. Tetradecanoyl-CoA:glycylpeptide N-tetradecanoyltransferase (MAR09512), EC 2.3.1.97
   CoA + N-tetradecanoylglycylpeptide ⇌ glycylpeptide + myristoyl-CoA  (cytosol)
   Genes: NMT1 or NMT2
   Rhea 15521; KEGG R03992; MetaNetX MNXR100268

83. Nomega,Nomega'-dimethyl-L-arginine dimethylamidohydrolase (MAR09513), EC 3.5.3.18
   H2O + NG,NG-dimethyl-L-arginine → citrulline + dimethylamine  (cytosol)
   Genes: DDAH1 or DDAH2
   Rhea 17305; KEGG R02513; MetaNetX MNXR107556

84. N,N,N-trimethylamine,NADPH:oxygen oxidoreductase (N-oxide-forming) (MAR09514), EC 1.14.13.8
   NADPH + O2 + trimethylamine → H2O + NADP+ + trimethylamine-N-oxide  (cytosol)
   Genes: FMO3 or FMO1 or FMO4 or FMO2 or FMO5
   Rhea 31979; KEGG R05623; MetaNetX MNXR109720

85. N-Acyl-O-acetylneuraminate O-acetylesterase (MAR09515), EC 3.1.1.53
   H2O + N-acetyl-O-acetylneuraminate → acetate + N-acetylneuraminate  (cytosol)
   Genes: SIAE
   KEGG R01810; MetaNetX MNXR107185

86. tRNA-guanosine34:queuine tRNA-D-ribosyltransferase (MAR09518), EC 2.4.2.29
   guanine + tRNA-queuine ⇌ queuine + tRNA-guanine  (cytosol)
   Genes: QTRT2 or QTRT1
   Rhea 16633; KEGG R03789; MetaNetX MNXR108425

87. S-Adenosyl-L-methionine:tRNA guanine N2-methyltransferase (MAR09519), EC 2.1.1.214, 2.1.1.215, 2.1.1.216
   H+ + SAH + tRNA containing N2-methylguanine ⇌ SAM + tRNA-guanine  (cytosol)
   Genes: TRMT11 or TRMT1
   KEGG R00598; MetaNetX MNXR106596

88. S-Adenosyl-L-methionine:tRNA guanine N7-methyltransferase (MAR09520), EC 2.1.1.33
   SAH + tRNA containing N7-methylguanine ⇌ SAM + tRNA-guanine  (cytosol)
   Genes: METTL1
   Rhea 42708; KEGG R00600; MetaNetX MNXR106598

89. S-adenosyl-L-methionine:tRNA 5-methylaminomethyl-2-thiouridine methyltransferase (MAR09521), EC 2.8.1.-
   H+ + SAH + tRNA containing 5-methylaminomethyl-2-thiouridylate ⇌ SAM + tRNA containing 5-aminomethyl-2-thiouridine  (cytosol)
   Genes: TRMU
   Rhea 19569; KEGG R00601; MetaNetX MNXR106599

90. Aminoacyl-tRNA aminoacylhydrolase (MAR09522), EC 3.1.1.29
   H2O + N-substituted aminoacyl tRNA → N-substituted amino acid + tRNA  (cytosol)
   Genes: PTRH2 or MRPL58 or PTRH1
   Rhea 54448; KEGG R04238; MetaNetX MNXR108752

91. delta2-isopentenyl-diphosphate:tRNA isopentenyltransferase (MAR09523), EC 2.5.1.75
   dimethylallyl-PP + tRNA → PPi + tRNA containing 6-isopentenyladenosine  (cytosol)
   Genes: TRIT1
   Rhea 26482; KEGG R01122; MetaNetX MNXR106834

92. tRNA-uridine uracilmutase (MAR09524), EC 5.4.99.12
   tRNA-pseudouridine ⇌ tRNA-uridine  (cytosol)
   Genes: PUS1
   Rhea 54572; KEGG R03020; MetaNetX MNXR107892

93. MAR09525, EC 2.1.1.137
   arsenite + SAM ⇌ H+ + methylarsonate + SAH  (cytosol)
   Genes: AS3MT
   KEGG R05755; MetaNetX MNXR109811

94. ATP:beta-adrenergic-receptor phosphotransferase (MAR09528), EC 2.7.11.15
   [beta-adrenergic-receptor] + ATP + H+ → ADP + phospho-[beta adrenergic receptor]  (cytosol)
   Genes: GRK3 or GRK2
   Rhea 19429; KEGG R03274; MetaNetX MNXR108067

95. N-Acetylmuramoyl-Ala amidohydrolase (MAR09529), EC 3.5.1.28
   H2O + N-acetylmuramoyl-ala → alanine + N-acetylmuramate  (cytosol)
   Genes: PGLYRP1 or PGLYRP3 or PGLYRP2 or PGLYRP4
   Rhea 31083; KEGG R04112; MetaNetX MNXR108665

96. N4-(beta-N-Acetyl-D-glucosaminyl)-L-asparagine amidohydrolase (MAR09530), EC 3.5.1.26
   H2O + N4-(acetyl-beta-D-glucosaminyl)asparagine → aspartate + H+ + N-acetyl-beta-D-glucosaminylamine  (cytosol)
   Genes: AGA
   Rhea 11545, 11544; KEGG R03421; MetaNetX MNXR108158

97. N-linked-glycopeptide-(N-acetyl-beta-D-glucosaminyl)-L-asparagine amidohydrolase (MAR09531), EC 3.5.1.52
   4-N-(n-acetyl-D-glucosaminyl)-protein + H2O → N-acetyl-beta-D-glucosaminylamine + peptide-L-aspartate  (cytosol)
   Genes: NGLY1
   KEGG R08707; MetaNetX MNXR112221

98. Peptide-L-aspartate,2-oxoglutarate:oxygen oxidoreductase (3-hydroxylating) (MAR09532), EC 1.14.11.16
   AKG + O2 + peptide-L-aspartate → CO2 + peptide-3-hydroxy-L-aspartate + succinate  (cytosol)
   Genes: HIF1AN or ASPH
   Rhea 11508; KEGG R04073; MetaNetX MNXR108636

99. Indole-3-acetamide amidohydrolase (MAR09534), EC 3.5.1.4
   (indol-3-yl)acetamide + H2O → H+ + indoleacetate + NH3  (cytosol)
   Genes: FAAH2
   Rhea 34371; KEGG R03096; MetaNetX MNXR95814

100. ATP:[3-methyl-2-oxobutanoate dehydrogenase (lipoamide)] phosphotransferase (MAR09535), EC 2.7.11.4
   3-methyl-2-oxobutanoate-dehydrogenase-phosphate + ADP ⇌ 3-methyl-2-oxobutanoate-dehydrogenase + ATP + H+  (cytosol)
   Genes: BCKDK
   Rhea 17301; KEGG R03516; MetaNetX MNXR108221

101. sn-Glycero-3-phospho-1-inositol inositolphosphohydrolase (MAR09536), EC 3.1.4.43
   H2O + sn-glycero-3-phospho-1-inositol → glycerol + H+ + inositol-1-phosphate  (cytosol)
   Genes: GDPD2 or ANXA3
   Rhea 14033; KEGG R03331; MetaNetX MNXR108099

102. 1-(sn-glycero-3-phospho)-1D-myo-inositol glycerophosphohydrolase (MAR09537), EC 3.1.4.44
   H2O + sn-glycero-3-phospho-1-inositol → H+ + inositol + sn-glycerol-3-phosphate  (cytosol)
   Genes: GDE1
   Rhea 16501; KEGG R01193; MetaNetX MNXR100414

103. NADH:(quinone-acceptor) oxidoreductase (MAR09538), EC 1.6.5.2, 1.10.99.2
   H+ + NADH + vitamin K ⇌ NAD+ + reduced vitamin K  (cytosol)
   Genes: NQO2 or NQO1
   KEGG R03643; MetaNetX MNXR108322

104. L-arginyl-tRNA(Arg):protein arginyltransferase (MAR09541), EC 2.3.2.8
   H+ + L-arginyl-protein + tRNA(arg) ⇌ [protein] + L-arginyl-tRNA(arg)  (cytosol)
   Genes: ATE1
   Rhea 10208; KEGG R03862; MetaNetX MNXR108483

105. L-Glutaminyl-peptide gamma-gluramyltransferase (cyclizing) (MAR09543), EC 2.3.2.5
   L-glutaminyl-peptide → 5-oxoprolyl-peptide + NH3  (cytosol)
   Genes: QPCT
   Rhea 23652; KEGG R04058; MetaNetX MNXR108626

106. peptide-L-methionine:thioredoxin-disulfide S-oxidoreductase [L-methionine (S)-S-oxide-forming] (MAR09544), EC 1.8.4.11
   H2O + oxidized thioredoxin + peptide-L-methionine ⇌ peptide-L-methionine-(S)-S-oxide + thioredoxin  (cytosol)
   Genes: MSRA
   Rhea 14217; KEGG R04120; MetaNetX MNXR108671

107. protein-L-lysine:oxygen 6-oxidoreductase (deaminating) (MAR09545), EC 1.4.3.13
   H2O + O2 + peptidyl-L-lysyl-peptide → H2O2 + NH4+ + peptidyl-allysyl-peptide  (cytosol)
   Genes: LOX or LOXL2
   Rhea 24544; KEGG R04239; MetaNetX MNXR108753

108. RNA-3'-phosphate:RNA ligase (cyclizing, AMP-forming) (MAR09546), EC 6.5.1.4
   ATP + RNA-3-terminal-phosphate → AMP + PPi + RNA-terminal-2,3-cyclic-phosphate  (cytosol)
   Genes: RTCA
   Rhea 23976; KEGG R04274; MetaNetX MNXR108778

109. UDP-N-acetyl-D-glucosamine:lysosomal-enzyme N-acetylglucosaminephosphotransferase (MAR09547), EC 2.7.8.17
   lysosomal-enzyme-D-mannose + UDP-N-acetylglucosamine ⇌ lysosomal-enzyme-N-acetyl-D-glucosaminyl-phospho-D-mannose + UMP  (cytosol)
   Genes: GNPTAB
   Rhea 13581; KEGG R04291; MetaNetX MNXR108789

110. S-Adenosyl-L-methionine:2-(3-carboxy-3-aminopropyl)-L-histidine methyltransferase (MAR09549), EC 2.1.1.98
   H+ + peptide-2-[3-carboxy-3-(methylammonio)propyl]-L-histidine + SAH ⇌ peptide-2-(3-carboxy-3-aminopropyl)-L-histidine + SAM  (cytosol)
   Genes: DPH5
   Rhea 36419; KEGG R04481; MetaNetX MNXR108915

111. [methionine synthase]-methylcob(I)alamin,S-adenosylhomocysteine:NADP+ oxidoreductase (MAR09550), EC 1.16.1.8
   2 [methionine synthase]-cob(II)alamin + NADPH + 2 SAM ⇌ 2 [methionine synthase]-methylcob(I)alamin + H+ + NADP+ + 2 SAH  (cytosol)
   Genes: MTRR
   Rhea 23908; KEGG R05182; MetaNetX MNXR109379

112. Formyl-L-methionyl peptide amidohydrolase (MAR09551), EC 3.5.1.88
   formyl-L-methionyl-peptide + H2O → formate + H+ + methionyl-peptide  (cytosol)
   Genes: PDF
   Rhea 24420; KEGG R05635; MetaNetX MNXR109727

113. diphospho-myo-inositol-polyphosphate diphosphohydrolase (MAR09552), EC 3.6.1.52
   diphospho-myo-inositol-polyphosphate + H2O → H+ + myo-inositol-polyphosphate + Pi  (cytosol)
   Genes: NUDT10 or NUDT4 or NUDT11 or NUDT3
   KEGG R05777; MetaNetX MNXR109829

114. MAR09553, EC 1.14.11.4
   AKG + O2 + procollagen-L-lysine → CO2 + procollagen-5-hydroxy-L-lysine + succinate  (cytosol)
   Genes: PLOD1 or PLOD3 or PLOD2
   MetaNetX MNXR102412

115. GTP:5-hydroxy-L-lysine O-phosphotransferase (MAR09801), EC 2.7.1.81
   GTP + L-hydroxylysine ⇌ GDP + 5-Phosphonooxy-L-lysine  (cytosol)
   Genes: HYKK
   Rhea 19049; KEGG R03378; MetaNetX MNXR100675

116. (5R)-5-phosphooxy-L-lysine phosphate-lyase (deaminating (MAR09807), EC 4.2.3.134
   H2O + 5-Phosphonooxy-L-lysine → 2-aminoadipate 6-semialdehyde + H+ + NH3 + Pi  (cytosol)
   Genes: PHYKPL
   Rhea 34091; KEGG R10270; MetaNetX MNXR95619

117. acyloxyacyl hydrolase (MAR09554), EC 3.1.1.77
   3-(acyloxy)acyl group of bacterial toxin + 2 H2O → 3-hydroxyacyl group of bacterial toxin + 2 H+ + 2 fatty acid pool  (cytosol)
   Genes: AOAH
   KEGG R05792; MetaNetX MNXR109840

118. beta-D-Glucosyl-2-coumarinate glucohydrolase (MAR09555), EC 3.2.1.21
   cis-beta-D-glucosyl-2-hydroxycinnamate + H2O → cis-2-hydroxycinnamate + glucose + H+  (cytosol)
   Genes: GBA3
   Rhea 31223; KEGG R04998; MetaNetX MNXR96231

119. MAR09556, EC 3.2.1.23
   H2O + lactose-6-phosphate → lactose + Pi  (extracellular)
   Genes: LCT and GLB1L and GLB1 and TMPPE
   Evidence: PMID 3109378
   KEGG R01679; MetaNetX MNXR105332

120. N-acetyl-L-glutamate-5-semialdehyde:NADP+ 5-oxidoreductase (phosphrylating) (MAR09557), EC 1.2.1.41
   H+ + N-acetyl-L-glutamate-5-phosphate + NADPH → N-acetyl-L-glutamate 5-semialdehyde + NADP+ + Pi  (mitochondria)
   Genes: ALDH18A1
   Rhea 21588; KEGG R03443; MetaNetX MNXR95530

121. 2-phosphoglycolate phosphohydrolase (MAR09558), EC 3.1.3.18
   2-phosphoglycolate + H2O → glycolate + Pi  (cytosol)
   Genes: PGP
   Rhea 14370, 14369; KEGG R01334; MetaNetX MNXR102543

122. CTP:choline-phosphate cytidylyltransferase (MAR09559), EC 2.7.7.15
   CTP + H+ + N-trimethyl-2-aminoethylphosphonate → CMP-N-trimethyl-2-aminoethylphosphonate + PPi  (cytosol)
   Genes: PCYT1B or PCYT1A
   KEGG R02590; MetaNetX MNXR96880

123. CTP:ethanolamine-phosphate cytidylyltransferase (MAR09560), EC 2.7.7.14
   2-aminoethylphosphonate + CTP + H+ → CMP-2-aminoethylphosphonate + PPi  (cytosol)
   Genes: PCYT2
   Rhea 63448; KEGG R04247; MetaNetX MNXR97953

124. retinyl-palmitate palmitohydrolase (MAR09561)
   H2O + retinyl palmitate → H+ + palmitate + retinol  (extracellular)
   Genes: CLPS
   Evidence: PMID 10769148, 8017323
   Rhea 13933; KEGG R02368; MetaNetX MNXR125123

125. MAR09562, EC 1.4.3.6, 1.4.3.21, 1.4.3.22
   N-methylputrescine + O2 → 1-methylpyrrolinium + H+ + H2O2 + NH3  (cytosol)
   Genes: AOC1 or AOC3 or AOC2
   KEGG R04027; MetaNetX MNXR101975

126. Aldehyde:NAD+ oxidoreductase (MAR09563), EC 1.2.1.3
   H2O + NAD+ + perillyl aldehyde → 2 H+ + NADH + perillic acid  (cytosol)
   Genes: ALDH3A2 or ALDH2 or ALDH1B1 or ALDH9A1 or ALDH7A1
   Rhea 31299; KEGG R06366; MetaNetX MNXR103375

127. Aldehyde:NAD+ oxidoreductase (MAR09564), EC 1.2.1.4, 1.2.1.5
   H2O + NAD+ + perillyl aldehyde → 2 H+ + NADH + perillic acid  (mitochondria)
   Genes: ALDH2 or ALDH1B1 or ALDH7A1
   Rhea 31299; KEGG R06366; MetaNetX MNXR103375

128. trans-2-Methyl-5-isopropylhexa-2,5-dienoyl-CoA hydro-lyase (MAR09565), EC 4.2.1.18
   H2O + trans-2-methyl-5-isopropylhexa-2,5-dienoyl-CoA → 3-hydroxy-2,6-dimethyl-5-methylene-heptanoyl-CoA  (mitochondria)
   Genes: AUH
   KEGG R06412; MetaNetX MNXR104660

129. trans-2-Methyl-5-isopropylhexa-2,5-dienoyl-CoA hydro-lyase (MAR09566), EC 5.3.3.-, 5.3.3.8
   H2O + trans-2-methyl-5-isopropylhexa-2,5-dienoyl-CoA → 3-hydroxy-2,6-dimethyl-5-methylene-heptanoyl-CoA  (peroxisome)
   Genes: ECH1 or EHHADH
   KEGG R06412; MetaNetX MNXR104660

130. 3-hydroxy-2,6-dimethyl-5-methylene-heptanoyl-CoA hydro-lyase (MAR09567), EC 4.2.1.18
   cis-2-methyl-5-isopropylhexa-2,5-dienoyl-CoA + H2O → 3-hydroxy-2,6-dimethyl-5-methylene-heptanoyl-CoA  (mitochondria)
   Genes: AUH
   KEGG R06411; MetaNetX MNXR96408

131. 3-hydroxy-2,6-dimethyl-5-methylene-heptanoyl-CoA hydro-lyase (MAR09568)
   cis-2-methyl-5-isopropylhexa-2,5-dienoyl-CoA + H2O → 3-hydroxy-2,6-dimethyl-5-methylene-heptanoyl-CoA  (peroxisome)
   Genes: ECH1 or EHHADH
   KEGG R06411; MetaNetX MNXR95038

132. P1,P4-bis(5'-adenosyl)-tetraphosphate adenylohydrolase (MAR09570), EC 3.6.1.17
   H2O + P1,P4-bis(5-adenosyl)-tetraphosphate → AMP + ATP + 2 H+  (cytosol)
   Genes: NUDT2
   Rhea 32039; KEGG R00184; MetaNetX MNXR95857

133. (5-glutamyl)-peptide:amino-acid 5-glutamyltransferase (MAR09571), EC 2.3.2.2
   gamma-glutamyl-beta-cyanoalanine + H2O → glutamate + H+ + L-3-cyanoalanine  (extracellular)
   Genes: GGT5 or GGT1 or GGTLC2 or GGT7 or GGT6 or GGTLC3
   Evidence: PMID 1968061
   KEGG R03970; MetaNetX MNXR105361

134. gamma-glutamyl-beta-aminopropiononitrile amidohydrolase (MAR09572), EC 2.3.2.2
   glutamate + 2 H+ + L-3-cyanoalanine → CO2 + gamma-glutamyl-3-aminopropiononitrile + H2O  (extracellular)
   Genes: GGT5 or GGT1 or GGTLC2 or GGT7 or GGT6 or GGTLC3
   Evidence: PMID 1968061
   KEGG R03971; MetaNetX MNXR105362, MNXR108560

135. MAR09573, EC 2.4.1.17
   4-hydroxy-all-trans-retinyl-acetate + UDP-glucuronate → H+ + rac-4-hydroxy-4-O-(beta-D-glucuronide)-all-trans-retinyl-acetate + UDP  (cytosol)
   Genes: UGT2B10 or UGT2A3 or UGT2B28 or UGT3A1 or UGT2B4 or UGT1A6 or UGT3A2 or UGT2B7 or UGT2A1 or UGT2B15 or UGT2B17 or UGT2B11 or UGT1A5 or UGT1A9 or UGT1A1 or UGT1A8 or UGT1A10 or UGT1A3 or UGT1A7 or UGT1A4
   Evidence: PMID 10702251

136. MAR09574, EC 2.4.1.17
   4-hydroxy-all-trans-retinyl-acetate + UDP-glucuronate → H+ + rac-4-hydroxy-4-O-(beta-D-glucuronide)-all-trans-retinyl-acetate + UDP  (endoplasmic reticulum)
   Genes: UGT2B10 or UGT2A3 or UGT2B28 or UGT3A1 or UGT2B4 or UGT1A6 or UGT3A2 or UGT2B7 or UGT2A1 or UGT2B15 or UGT2B17 or UGT2B11 or UGT1A5 or UGT1A9 or UGT1A1 or UGT1A8 or UGT1A10 or UGT1A3 or UGT1A7 or UGT1A4
   Evidence: PMID 10702251
   MetaNetX MNXR103626

137. 5-methyltetrahydropteroyltri-L-glutamate:L-selenohomocysteine Se-methyltransferase (MAR09575), EC 2.1.1.13
   5-methyltetrahydropteroyltri-L-glutamate + selenohomocysteine → selenomethionine + tetrahydropteroyltri-L-glutamate  (cytosol)
   Genes: MTR
   Rhea 45016; KEGG R09365; MetaNetX MNXR112794

138. Formation of Alanylalanine (MAR09798), EC 6.3.2.4
   ATP + 2 D-alanine → ADP + H+ + Pi + D-alanyl-D-alanine  (cytosol)
   Rhea 11225, 11224; KEGG R01150; MetaNetX MNXR95678

139. glutathione:insulin oxidoreductase (MAR09806), EC 5.3.4.1
   2 GSH + insulin-(SS) → GSSG + Insulin-(SH)2  (cytosol)
   Genes: PDIA5 or PDIA6 or PDIA4 or TMX3 or PDIA3 or P4HB
   KEGG R02824

140. MAR20009, EC 1.1.1.328, 1.11.1.1, 1.6.5.2
   H+ + NADH + 1,4-benzoquinone → NAD+ + hydroquinone  (nucleus)
   Genes: ADH4
   Rhea 60660; MetaNetX MNXR133773

141. MAR20010, EC 1.1.1.328, 1.11.1.1, 1.6.5.2
   H+ + NADH + 1,4-benzoquinone → NAD+ + hydroquinone  (cytosol)
   Genes: ADH4
   Rhea 60660; MetaNetX MNXR133773

142. MAR20013, EC 1.1.99.24
   AKG + (S)-3-hydroxybutanoate → acetoacetate + (R)-2-hydroxyglutarate  (mitochondria)
   Genes: ADHFE1
   Rhea 23048; KEGG R03225; MetaNetX MNXR108031

143. MAR20044, EC 1.1.1.284
   hydroxymethylglutathione + NADP+ → formylglutathione + H+ + NADPH  (cytosol)
   Genes: ADH5
   Rhea 19981; KEGG R07140; MetaNetX MNXR110840

144. MAR20099, EC 3.1.1.106
   H2O + 2-O-acetyl-ADP-D-ribose → H+ + acetate + ADP-ribose  (nucleus)
   Genes: MACROD2 or MACROD1 or OARD1
   Rhea 57060; KEGG R12391; MetaNetX MNXR123366

145. MAR20100
   H2O + alpha-NAD(+) → H+ + ADP-ribose + nicotinamide  (nucleus)
   Genes: MACROD2 or MACROD1 or OARD1
   Rhea 68792

146. MAR20101, EC 3.1.1.106
   H2O + 3-O-acetyl-ADP-D-ribose → H+ + acetate + ADP-ribose  (nucleus)
   Genes: MACROD1
   Rhea 59244; KEGG R12390; MetaNetX MNXR163813

147. MAR20102
   2-Trans,6-Trans,10-Trans-Geranylgeranyl Diphosphate + menadiol → PPi + menaquinol-4  (cytosol)
   Genes: UBIAD1
   Rhea 74083

148. MAR20103
   2-Trans,6-Trans,10-Trans-Geranylgeranyl Diphosphate + menadiol → PPi + menaquinol-4  (endoplasmic reticulum)
   Genes: UBIAD1
   Rhea 74083

149. MAR20104
   2-Trans,6-Trans,10-Trans-Geranylgeranyl Diphosphate + menadiol → menaquinol-4 + PPi  (Golgi apparatus)
   Genes: UBIAD1
   Rhea 74083

150. MAR20105
   2-Trans,6-Trans,10-Trans-Geranylgeranyl Diphosphate + menadiol → PPi + menaquinol-4  (nucleus)
   Genes: UBIAD1
   Rhea 74083

151. ATP:phosphorylase-b phosphotransferase (MAR09488), EC 2.7.11.19
   2 [phosphorylase B] + 4 ATP → [phosphorylase A] + 4 ADP  (cytosol)
   Genes: (PHKA1 and PHKB and PHKG1) or PHKA2 or CALM2 or PHKG2 or CALM3 or CALM1
   KEGG R00076; MetaNetX MNXR106377

152. [Phosphorylase a] phosphohydrolase (MAR09489), EC 3.1.3.17
   [phosphorylase A] + 4 H2O → 2 [phosphorylase B] + 4 H+ + 4 Pi  (cytosol)
   KEGG R00077; MetaNetX MNXR106378

153. ATP:myosin-light-chain O-phosphotransferase (MAR09493), EC 2.7.11.18
   MAM00190c + ATP → [myosin light chain]-phosphate + ADP  (cytosol)
   Genes: MYLK or MYLK2 or MYLK3 or MYLK4
   Rhea 22004; KEGG R03150; MetaNetX MNXR107985

154. [Myosin-light-chain]-phosphate phosphohydrolase (MAR09494), EC 3.1.3.53
   [myosin light chain]-phosphate + H2O → MAM00190c + H+ + Pi  (cytosol)
   Rhea 12849; KEGG R03151; MetaNetX MNXR107986

155. [Pyruvate dehydrogenase (lipoamide)]-phosphate phosphohydrolase (MAR09516), EC 3.1.3.43
   [pyruvate dehydrogenase (acetyl transferring)]-phosphate + H2O → [pyruvate dehydrogenase (acetyl transferring)] + Pi  (cytosol)
   Genes: PDP1 or PDP2
   Rhea 12669; KEGG R03450; MetaNetX MNXR108180

156. ATP:[pyruvate dehydrogenase (lipoamide)] phosphotransferase (MAR09517), EC 2.7.11.2
   [pyruvate dehydrogenase (acetyl transferring)] + ATP → [pyruvate dehydrogenase (acetyl transferring)]-phosphate + ADP + H+  (cytosol)
   Genes: PDK4 or PDK2 or PDK3 or PDK1
   Rhea 23052; KEGG R03449; MetaNetX MNXR108179

157. Vitamin K:oxidized-dithiothreitol oxidoreductase (MAR09539), EC 1.1.4.1
   H2O + oxidized dithiothreitol + vitamin K → dithiothreitol + vitamin K epoxide  (cytosol)
   Genes: VKORC1
   KEGG R03645; MetaNetX MNXR108323

158. MAR09540, EC 4.4.1.16
   dithiothreitol + selenocysteine → alanine + H+ + oxidized dithiothreitol + selenide  (cytosol)
   Genes: SCLY
   MetaNetX MNXR104311